Reactions with no subsystem in Francisella tularensis subsp. novicida U112 (part 1 of 3)
Subsystem of Francisella_tularensis_subsp._novicida_U112_SEED_model (yw595/SEED), a genome-scale metabolic model of Francisella tularensis subsp. novicida U112. It holds 465 reactions and 289 genes.

1. L-methionine S-oxide transport via ABC system (rxn05613)
   H2O [cytosol] + ATP [cytosol] + L-Methionine S-oxide [extracellular] → ADP [cytosol] + Phosphate [cytosol] + H+ [cytosol] + L-Methionine S-oxide [cytosol]
   Genes: peg.1249

2. L-methionine:oxidized-thioredoxin S-oxidoreductase (rxn06077), EC 1.8.4.13
   H2O + L-Methionine + trdox ⇌ L-Methionine S-oxide + trdrd  (cytosol)
   Genes: peg.763

3. Ribonucleotide reductase: GDP (rxn05233), EC 1.17.4.1
   GDP + trdrd → H2O + dGDP + trdox  (cytosol)
   Genes: peg.971 and peg.973

4. ATP:nucleoside-diphosphate phosphatransferase (rxn01353), EC 2.7.4.6
   ATP + dGDP ⇌ ADP + dGTP  (cytosol)
   Genes: peg.274

5. DNA synthesis (rxn05294)
   0.884 dATP + 0.6692 dGTP + 0.6684 dCTP + 0.8807 TTP ⇌ 3.1023 PPi + DNA  (cytosol)
   Genes: (peg.1 and peg.122 and peg.13 and peg.1326 and peg.1455 and peg.1520 and peg.1559 and peg.164 and peg.171 and peg.187 and peg.2 and peg.400 and peg.432 and peg.486 and peg.493 and peg.543 and peg.593 and peg.904) or (peg.1 and peg.122 and peg.13 and peg.1326 and peg.1455 and peg.1520 and peg.1559 and peg.164 and peg.171 and peg.187 and peg.2 and peg.432 and peg.486 and peg.493 and peg.543 and peg.593 and peg.904) or (peg.1 and peg.122 and peg.1326 and peg.1455 and peg.1520 and peg.1559 and peg.164 and peg.171 and peg.187 and peg.2 and peg.377 and peg.400 and peg.432 and peg.486 and peg.493 and peg.543 and peg.593 and peg.904) or (peg.1 and peg.122 and peg.1326 and peg.1455 and peg.1520 and peg.1559 and peg.164 and peg.171 and peg.187 and peg.2 and peg.377 and peg.432 and peg.486 and peg.493 and peg.543 and peg.593 and peg.904) or (peg.1 and peg.122 and peg.1326 and peg.1455 and peg.1520 and peg.1559 and peg.164 and peg.171 and peg.187 and peg.2 and peg.400 and peg.432 and peg.486 and peg.493 and peg.543 and peg.593 and peg.904) or (peg.1 and peg.122 and peg.1326 and peg.1455 and peg.1520 and peg.1559 and peg.164 and peg.171 and peg.187 and peg.2 and peg.432 and peg.486 and peg.493 and peg.543 and peg.593 and peg.904)

6. Biomass (bio00073)
   40 H2O + 40 ATP + 3.87327e-06 NAD + 3.46033e-06 NADP + 3.35616e-06 CoA + 1.45688e-05 PPi + 3.27472e-06 FAD + 1.04232e-05 Pyridoxal phosphate + 6.42632e-06 S-Adenosyl-L-methionine + 7.4107e-06 AMP + 4.662e-05 Mn2+ + 5.81429e-06 GDP + 3.94477e-05 Zn2+ + 4.93097e-06 GTP + 7.96305e-06 CMP + 2.67094e-05 Sulfate + 5.34188e-06 CTP + 6.06171e-06 TPP + 4.07e-05 Cu2+ + 6.41026e-05 Ca2+ + 5.78804e-06 Tetrahydrofolate + 6.39427e-06 CDP + 7.32601e-05 Cl- + 7.08316e-06 GMP + 4.34594e-05 Co2+ + 5.44395e-06 10-Formyltetrahydrofolate + 6.57462e-05 K+ + 6.81942e-06 Riboflavin + 0.000106838 Mg_Mg + 1.7325e-05 Spermidine + 5.61073e-06 5-Methyltetrahydrofolate + 6.76407e-05 Bactoprenyl diphosphate + 4.57875e-05 Fe2+ + 4.57875e-05 fe3 + 0.025 DNA + 0.05 mRNA + 0.5 Protein + 7.18236e-06 ACP + 3.65257e-06 2-Demethylmenaquinone 8 + 1.49844e-05 core oligosaccharide lipid A + 3.58115e-06 Menaquinone 8 + 1.11557e-05 phosphatidylethanolamine dioctadecanoyl + 1.0725e-05 Phosphatidylglycerol dioctadecanoyl + 3.53182e-06 Ubiquinone-8 + 3.15338e-05 Peptidoglycan polymer (n subunits) + 1.15902e-05 Diisoheptadecanoylphosphatidylethanolamine + 1.15902e-05 Dianteisoheptadecanoylphosphatidylethanolamine + 1.11259e-05 Diisoheptadecanoylphosphatidylglycerol + 1.11259e-05 Dianteisoheptadecanoylphosphatidylglycerol + 5.69995e-06 Stearoylcardiolipin (B. subtilis) + 5.92698e-06 Isoheptadecanoylcardiolipin (B. subtilis) + 5.92698e-06 Anteisoheptadecanoylcardiolipin (B. subtilis) → 40 ADP + 40 Phosphate + 40 H+ + Biomass + 7.18236e-06 apo-ACP + 3.15338e-05 Peptidoglycan polymer (n-1 subunits)  (cytosol)
   Genes: BOF

7. [Acyl-carrier-protein] 4'-pantetheine-phosphohydrolase (rxn06022), EC 3.1.4.14
   H2O + ACP ⇌ Phosphopantetheine + apo-ACP  (cytosol)
   Genes: GAPFILLING

8. Teichoic acid (glucose substituted) export (rxn10195), EC 3.6.3.40
   Prenol-45n teichoic acid-glucose substituted + Peptidoglycan polymer (n-1 subunits) ⇌ Undecaprenylphosphate + glycerol teichoic acid (n=45), linked, glucose substituted  (cytosol)
   Genes: peg.1738

9. Teichoic acid (unsubstituted) export (rxn10194), EC 3.6.3.40
   Prenol-45n teichoic acid + Peptidoglycan polymer (n-1 subunits) ⇌ Undecaprenylphosphate + glycerol teichoic acid (n=45), linked, unsubstituted  (cytosol)
   Genes: peg.1738

10. UDPMurAc(oyl-L-Ala-D-gamma-Glu-L-Lys-D-Ala-D-Ala):undecaprenyl- (rxn03903), EC 2.7.8.13
   Undecaprenylphosphate + UDPMurAc(oyl-L-Ala-D-gamma-Glu-L-Lys-D-Ala-D-Ala) ⇌ UMP + MurAc(oyl-L-Ala-D-gamma-Glu-L-Lys-D-Ala-D-Ala)-diphospho- undecaprenol  (cytosol)
   Genes: peg.533

11. ATP:nucleoside-phosphate phosphotransferase (rxn00119), EC 2.7.4.4
   ATP + UMP ⇌ ADP + UDP  (cytosol)
   Genes: peg.232

12. UDPMurAc(oyl-L-Ala-D-gamma-Glu-L-Lys-D-Ala-D-Ala):undecaprenyl- (rxn03904), EC 2.7.8.13
   Undecaprenylphosphate + UDP-N-acetylmuramoyl-L-alanyl-D-glutamyl-6-carboxy-L-lysyl-D-alanyl- D-alanine ⇌ UMP + Undecaprenyl-diphospho-N-acetylmuramoyl-L-alanyl-D-glutamyl-meso-2-6-diaminopimeloyl-D-alanyl-D-alanine  (cytosol)
   Genes: peg.533

13. UDP-N-acetylglucosamine-N-acetylmuramyl-(pentapeptide)pyrophosphoryl-undecaprenol N-acetylglucosamine transferase (rxn03408), EC 2.4.1.227
   UDP-N-acetylglucosamine + Undecaprenyl-diphospho-N-acetylmuramoyl-L-alanyl-D-glutamyl-meso-2-6-diaminopimeloyl-D-alanyl-D-alanine ⇌ UDP + Undecaprenyl-diphospho-N-acetylmuramoyl--N-acetylglucosamine-L-ala-D-glu-meso-2-6-diaminopimeloyl-D-ala-D-ala  (cytosol)
   Genes: peg.1182

14. Peptidoglycan subunit synthesis (rxn10199)
   Undecaprenyl-diphospho-N-acetylmuramoyl--N-acetylglucosamine-L-ala-D-glu-meso-2-6-diaminopimeloyl-D-ala-D-ala + Peptidoglycan polymer (n-1 subunits) ⇌ Bactoprenyl diphosphate + Peptidoglycan polymer (n subunits)  (cytosol)
   Genes: INITIALGAPFILLING

15. Undecaprenyl-diphosphate phosphohydrolase (rxn03901), EC 3.6.1.27
   H2O + Bactoprenyl diphosphate → Phosphate + H+ + Undecaprenylphosphate  (cytosol)
   Genes: INITIALGAPFILLING

16. Teichoic acid (D-alanine substituted) export (rxn10196), EC 3.6.3.40
   Prenol-45n teichoic acid-alanine substituted + Peptidoglycan polymer (n-1 subunits) ⇌ Undecaprenylphosphate + glycerol teichoic acid (n=45), linked, D-ala substituted  (cytosol)
   Genes: peg.1738

17. UDP-N-acetylglucosamine-N-acetylmuramyl-(pentapeptide)pyrophosphoryl-undecaprenol N-acetylglucosamine transferase (rxn03933), EC 2.4.1.227
   UDP-N-acetylglucosamine + MurAc(oyl-L-Ala-D-gamma-Glu-L-Lys-D-Ala-D-Ala)-diphospho- undecaprenol ⇌ UDP + Undecaprenyl-diphospho-N-acetylmuramoyl-(N-acetylglucosamine)-L-alanyl-gamma-D-glutamyl-L-lysyl-D-alanyl-D-alanine  (cytosol)
   Genes: peg.1182

18. Ribonucleotide reductase: ADP (rxn05231), EC 1.17.4.1
   ADP + trdrd → H2O + dADP + trdox  (cytosol)
   Genes: peg.971 and peg.973

19. guanylate kinase (GMP:dATP) (rxn09562), EC 2.7.4.8
   dATP + GMP ⇌ GDP + dADP  (cytosol)
   Genes: peg.683

20. ATP:nucleoside-diphosphate phosphatransferase (rxn00839), EC 2.7.4.6
   ATP + dADP ⇌ ADP + dATP  (cytosol)
   Genes: peg.274

21. 2'-Deoxycytidine diphosphate:oxidized-thioredoxin 2'-oxidoreductase (rxn06076), EC 1.17.4.1
   CDP + trdrd → H2O + dCDP + trdox  (cytosol)
   Genes: peg.971 and peg.973

22. 2'-Deoxyuridine 5'-diphosphate:oxidized-thioredoxin (rxn06075), EC 1.17.4.1
   UDP + trdrd → H2O + dUDP + trdox  (cytosol)
   Genes: peg.971 and peg.973

23. ATP:dTMP phosphotransferase (rxn01517), EC 2.7.4.4
   ATP + dUMP ⇌ ADP + dUDP  (cytosol)
   Genes: peg.232

24. hydrogen peroxide reductase (thioredoxin) (rxn09296), EC 1.11.1.-
   H2O2 + trdrd → 2 H2O + trdox  (cytosol)
   Genes: (peg.1387) or (peg.847)

25. succinate dehyrdogenase (rxn10126)
   FADH2 + Ubiquinone-8 → FAD + Ubiquinol-8  (cytosol)
   Genes: peg.1606 and peg.1607 and peg.1608

26. (S)-Hydroxyhexanoyl-CoA hydro-lyase (rxn03250), EC 4.2.1.17
   (S)-Hydroxyhexanoyl-CoA ⇌ H2O + (2E)-Hexenoyl-CoA  (cytosol)
   Genes: peg.1411

27. acyl-CoA dehydrogenase (hexanoyl-CoA) (rxn10010), EC 1.3.99.3
   NADH + H+ + (2E)-Hexenoyl-CoA → NAD + Hexanoyl-CoA  (cytosol)
   Genes: peg.1410

28. FACOAL170(ISO) (rxn05252), EC 6.2.1.3
   ATP + CoA + H+ + fa11 → PPi + AMP + fa11coa  (cytosol)
   Genes: (peg.1255) or (peg.1409)

29. isoheptadecanoyl-glycerol-3-phosphate O-acyltransferase (rxn10205), EC 2.3.1.15
   Glycerol-3-phosphate + fa11coa → CoA + 1-isoheptadecanoyl-sn-glycerol 3-phosphate  (cytosol)
   Genes: peg.1094 and peg.1312

30. isoheptadecanoyl-1-acylglycerol-3-phosphate O-acyltransferase (rxn10214), EC 2.3.1.51
   fa11coa + 1-isoheptadecanoyl-sn-glycerol 3-phosphate → CoA + 1,2-diisoheptadecanoyl-sn-glycerol 3-phosphate  (cytosol)
   Genes: INITIALGAPFILLING

31. isoheptadecanoyl-phosphatidate cytidylyltransferase (rxn10220), EC 2.7.7.41
   CTP + 1,2-diisoheptadecanoyl-sn-glycerol 3-phosphate ⇌ PPi + CDP-1,2-diisoheptadecanoylglycerol  (cytosol)
   Genes: peg.235

32. isoheptadecanoyl-CDPdiacylglycerol:sn-glycerol-3-phosphate 3-phosphatidyltransferase (rxn10259), EC 2.7.8.5
   Glycerol-3-phosphate + CDP-1,2-diisoheptadecanoylglycerol ⇌ CMP + Diisoheptadecanoylphosphatidylglycerophosphate  (cytosol)
   Genes: peg.237

33. isoheptadecanoyl-Phosphatidylglycerophosphate phosphohydrolase (rxn10265), EC 3.1.3.27
   H2O + Diisoheptadecanoylphosphatidylglycerophosphate → Phosphate + H+ + Diisoheptadecanoylphosphatidylglycerol  (cytosol)
   Genes: INITIALGAPFILLING

34. isoheptadecanoyl-cardiolipin synthase (rxn10337)
   2 Diisoheptadecanoylphosphatidylglycerol ⇌ Glycerol + Isoheptadecanoylcardiolipin (B. subtilis)  (cytosol)
   Genes: peg.865 and peg.866

35. Glycerophosphodiester phosphodiesterase (Glycerophosphoglycerol) (rxn08669), EC 3.1.4.46
   H2O + Glycerophosphoglycerol ⇌ Glycerol-3-phosphate + Glycerol  (cytosol)
   Genes: (peg.1103) or (peg.629)

36. glycerol-3-phosphate acyltransferase (C14:1) (rxn08548), EC 2.3.1.15
   Glycerol-3-phosphate + Tetradecenoyl-ACP → ACP + 1-tetradec-7-enoyl-sn-glycerol 3-phosphate  (cytosol)
   Genes: peg.1094 and peg.1312

37. 2-methylpropionyl-CoA:[acyl-carrier-protein] transferase (rxn05408), EC 2.3.1.0
   Isobutyryl-CoA + ACP ⇌ CoA + isobutyryl-ACP  (cytosol)
   Genes: peg.1314

38. 2-methylpropionyl-ACP:malonyl-[acyl-carrier-protein] C-acyltransferase (decarboxylating) (rxn05409), EC 2.3.1.0
   H+ + Malonyl-acyl-carrierprotein- + isobutyryl-ACP → CO2 + ACP + 4-methyl-3-oxo-pentanoyl-ACP  (cytosol)
   Genes: peg.1313 and peg.1317

39. 2-methylbutanoyl-CoA:[acyl-carrier-protein] transferase (rxn05358), EC 2.3.1.0
   2-Methylbutyryl-CoA + ACP ⇌ CoA + 2-methylbutyryl-ACP  (cytosol)
   Genes: peg.1314

40. 4-methyl-3-oxo-hexanoyl-ACP:malonyl-[acyl-carrier-protein] C-acyltransferase (decarboxylating) (rxn05359), EC 2.3.1.0
   H+ + Malonyl-acyl-carrierprotein- + 2-methylbutyryl-ACP → CO2 + ACP + 4-methyl-3-oxo-hexanoyl-ACP  (cytosol)
   Genes: peg.1313 and peg.1317

41. 3-methylbutanoyl-CoA:[acyl-carrier-protein] transferase (rxn05383), EC 2.3.1.0
   Isovaleryl-CoA + ACP ⇌ CoA + isovaleryl-ACP  (cytosol)
   Genes: peg.1314

42. 3-methylbutanoyl-ACP:malonyl-[acyl-carrier-protein] C-acyltransferase (decarboxylating) (rxn05384), EC 2.3.1.0
   H+ + Malonyl-acyl-carrierprotein- + isovaleryl-ACP → CO2 + ACP + 5-methyl-3-oxo-hexanoyl-ACP  (cytosol)
   Genes: peg.1313 and peg.1317

43. 14-methyl-pentadecanoyl-ACP:[acyl-carrier-protein] transferase (rxn05456), EC 2.3.1.0
   CoA + 14-methyl-pentadecanoyl-ACP ⇌ fa6coa + ACP  (cytosol)
   Genes: peg.1314

44. isohexadecanoyl-glycerol-3-phosphate O-acyltransferase (rxn10210), EC 2.3.1.15
   Glycerol-3-phosphate + fa6coa → CoA + 1-isohexadecanoyl-sn-glycerol 3-phosphate  (cytosol)
   Genes: peg.1094 and peg.1312

45. 12-methyl-tridecanoyl-ACP:[acyl-carrier-protein] transferase (rxn05455), EC 2.3.1.0
   CoA + 12-methyl-tridecanoyl-ACP ⇌ fa1coa + ACP  (cytosol)
   Genes: peg.1314

46. isotetradecanoyl-glycerol-3-phosphate O-acyltransferase (rxn10207), EC 2.3.1.15
   Glycerol-3-phosphate + fa1coa → CoA + 1-isotetradecanoyl-sn-glycerol 3-phosphate  (cytosol)
   Genes: peg.1094 and peg.1312

47. tetradecanoyl-ACP:[acyl-carrier-protein] transferase (rxn05457), EC 2.3.1.1
   CoA + Myristoyl-ACP ⇌ Myristoyl-CoA + ACP  (cytosol)
   Genes: peg.1314

48. myristoyl-glycerol-3-phosphate O-acyltransferase (rxn10203), EC 2.3.1.15
   Glycerol-3-phosphate + Myristoyl-CoA → CoA + 1-tetradecanoyl-sn-glycerol 3-phosphate  (cytosol)
   Genes: peg.1094 and peg.1312

49. hexadecanoyl-ACP:[acyl-carrier-protein] transferase (rxn05458), EC 2.3.1.2
   CoA + hexadecanoyl-acp ⇌ Palmitoyl-CoA + ACP  (cytosol)
   Genes: peg.1314

50. palmitoyl-glycerol-3-phosphate O-acyltransferase (rxn10202), EC 2.3.1.15
   Glycerol-3-phosphate + Palmitoyl-CoA → CoA + 1-hexadecanoyl-sn-glycerol 3-phosphate  (cytosol)
   Genes: peg.1094 and peg.1312

51. 13-methyl-tetra-decanoyl-ACP:[acyl-carrier-protein] transferase (rxn05453), EC 2.3.1.0
   CoA + 13-methyl-tetra-decanoyl-ACP ⇌ fa3coa + ACP  (cytosol)
   Genes: peg.1314

52. isopentadecanoyl-glycerol-3-phosphate O-acyltransferase (rxn10208), EC 2.3.1.15
   Glycerol-3-phosphate + fa3coa → CoA + 1-isopentadecanoyl-sn-glycerol 3-phosphate  (cytosol)
   Genes: peg.1094 and peg.1312

53. 14-methyl-hexa-decanoyl-ACP:[acyl-carrier-protein] transferase (rxn05452), EC 2.3.1.0
   CoA + 14-methyl-hexa-decanoyl-ACP ⇌ fa12coa + ACP  (cytosol)
   Genes: peg.1314

54. anteisoheptadecanoyl-glycerol-3-phosphate O-acyltransferase (rxn10206), EC 2.3.1.15
   Glycerol-3-phosphate + fa12coa → CoA + 1-anteisoheptadecanoyl-sn-glycerol 3-phosphate  (cytosol)
   Genes: peg.1094 and peg.1312

55. anteisoheptadecanoyl-1-acylglycerol-3-phosphate O-acyltransferase (rxn10215), EC 2.3.1.51
   fa12coa + 1-anteisoheptadecanoyl-sn-glycerol 3-phosphate → CoA + 1,2-dianteisoheptadecanoyl-sn-glycerol 3-phosphate  (cytosol)
   Genes: INITIALGAPFILLING

56. anteisoheptadecanoyl-phosphatidate cytidylyltransferase (rxn10221), EC 2.7.7.41
   CTP + 1,2-dianteisoheptadecanoyl-sn-glycerol 3-phosphate ⇌ PPi + CDP-1,2-dianteisoheptadecanoylglycerol  (cytosol)
   Genes: peg.235

57. anteisoheptadecanoyl-CDPdiacylglycerol-serine O-phosphatidyltransferase (rxn10227), EC 2.7.8.8
   L-Serine + CDP-1,2-dianteisoheptadecanoylglycerol → CMP + H+ + Dianteisoheptadecanoylphosphatidylserine  (cytosol)
   Genes: peg.350

58. anteisoheptadecanoyl-phosphatidylserine decarboxylase (rxn10233), EC 4.1.1.65
   2 H+ + Dianteisoheptadecanoylphosphatidylserine ⇌ CO2 + Dianteisoheptadecanoylphosphatidylethanolamine  (cytosol)
   Genes: peg.475

59. anteisoheptadecanoyl-CDPdiacylglycerol:sn-glycerol-3-phosphate 3-phosphatidyltransferase (rxn10260), EC 2.7.8.5
   Glycerol-3-phosphate + CDP-1,2-dianteisoheptadecanoylglycerol ⇌ CMP + Dianteisoheptadecanoylphosphatidylglycerophosphate  (cytosol)
   Genes: peg.237

60. anteisoheptadecanoyl-Phosphatidylglycerophosphate phosphohydrolase (rxn10266), EC 3.1.3.27
   H2O + Dianteisoheptadecanoylphosphatidylglycerophosphate → Phosphate + H+ + Dianteisoheptadecanoylphosphatidylglycerol  (cytosol)
   Genes: INITIALGAPFILLING

61. anteisoheptadecanoyl-cardiolipin synthase (rxn10338)
   2 Dianteisoheptadecanoylphosphatidylglycerol ⇌ Glycerol + Anteisoheptadecanoylcardiolipin (B. subtilis)  (cytosol)
   Genes: peg.865 and peg.866

62. isohexadecanoyl-cardiolipin synthase (rxn10342)
   2 Diisohexadecanoylphosphatidylglycerol ⇌ Glycerol + Isohexadecanoylcardiolipin (B. subtilis)  (cytosol)
   Genes: peg.865 and peg.866

63. anteisopentadecanoyl-cardiolipin synthase (rxn10341)
   2 Dianteisopentadecanoylphosphatidylglycerol ⇌ Glycerol + Anteisopentadecanoylcardiolipin (B. subtilis)  (cytosol)
   Genes: peg.865 and peg.866

64. isopentadecanoyl-cardiolipin synthase (rxn10340)
   2 Diisopentadecanoylphosphatidylglycerol ⇌ Glycerol + Isopentadecanoylcardiolipin (B. subtilis)  (cytosol)
   Genes: peg.865 and peg.866

65. stearoyl-cardiolipin synthase (rxn10336)
   2 Phosphatidylglycerol dioctadecanoyl ⇌ Glycerol + Stearoylcardiolipin (B. subtilis)  (cytosol)
   Genes: peg.865 and peg.866

66. isotetradecanoyl-cardiolipin synthase (rxn10339)
   2 Diisotetradecanoylphosphatidylglycerol ⇌ Glycerol + Isotetradecanoylcardiolipin (B. subtilis)  (cytosol)
   Genes: peg.865 and peg.866

67. glycerol transport in/out via diffusion reversible (rxn05581)
   Glycerol [cytosol] ⇌ Glycerol [extracellular]
   Genes: peg.1548

68. myristoyl-cardiolipin synthase (rxn10335)
   2 Phosphatidylglycerol ditetradecanoyl ⇌ Glycerol + Myristoylcardiolipin (B. subtilis)  (cytosol)
   Genes: peg.865 and peg.866

69. palmitoyl-cardiolipin synthase (rxn10334)
   2 Phosphatidylglycerol dihexadecanoyl ⇌ Glycerol + Palmitoylcardiolipin (B. subtilis)  (cytosol)
   Genes: peg.865 and peg.866

70. 12-methyl-tetra-decanoyl-ACP:[acyl-carrier-protein] transferase (rxn05451), EC 2.3.1.0
   CoA + 12-methyl-tetra-decanoyl-ACP ⇌ fa4coa + ACP  (cytosol)
   Genes: peg.1314

71. anteisopentadecanoyl-glycerol-3-phosphate O-acyltransferase (rxn10209), EC 2.3.1.15
   Glycerol-3-phosphate + fa4coa → CoA + 1-anteisopentadecanoyl-sn-glycerol 3-phosphate  (cytosol)
   Genes: peg.1094 and peg.1312

72. 15-methyl-hexa-decanoyl-ACP:[acyl-carrier-protein] transferase (rxn05454), EC 2.3.1.0
   CoA + 15-methyl-hexa-decanoyl-ACP ⇌ fa11coa + ACP  (cytosol)
   Genes: peg.1314

73. stearyl-ACP:[acyl-carrier-protein] transferase (rxn05459), EC 2.3.1.3
   CoA + Octodecanoyl-ACP ⇌ strcoa + ACP  (cytosol)
   Genes: peg.1314

74. stearoyl-glycerol-3-phosphate O-acyltransferase (rxn10204), EC 2.3.1.15
   Glycerol-3-phosphate + strcoa → CoA + 1-octadecanoyl-sn-glycerol 3-phosphate  (cytosol)
   Genes: peg.1094 and peg.1312

75. stearoyl-1-acylglycerol-3-phosphate O-acyltransferase (rxn10213), EC 2.3.1.51
   strcoa + 1-octadecanoyl-sn-glycerol 3-phosphate → CoA + 1,2-dioctadecanoyl-sn-glycerol 3-phosphate  (cytosol)
   Genes: GAPFILLING

76. CDP-diacylglycerol synthetase (n-C18:0) (rxn08311), EC 2.7.7.41
   CTP + 1,2-dioctadecanoyl-sn-glycerol 3-phosphate ⇌ PPi + CDP-1,2-dioctadecanoylglycerol  (cytosol)
   Genes: peg.235

77. Phosphatidylglycerol synthase (n-C18:0) (rxn09113), EC 2.7.8.5
   Glycerol-3-phosphate + CDP-1,2-dioctadecanoylglycerol ⇌ CMP + Phosphatidylglycerophosphate dioctadecanoyl  (cytosol)
   Genes: peg.237

78. phosphatidylglycerol phosphate phosphatase (n-C18:0) (rxn09106), EC 3.1.3.27
   H2O + Phosphatidylglycerophosphate dioctadecanoyl → Phosphate + H+ + Phosphatidylglycerol dioctadecanoyl  (cytosol)
   Genes: GAPFILLING

79. Phosphatidylserine syntase (n-C18:0) (rxn09210), EC 2.7.8.8
   L-Serine + CDP-1,2-dioctadecanoylglycerol → CMP + H+ + phosphatidylserine dioctadecanoyl  (cytosol)
   Genes: peg.350

80. Phosphatidylserine decarboxylase (n-C18:0) (rxn09202), EC 4.1.1.65
   2 H+ + phosphatidylserine dioctadecanoyl ⇌ CO2 + phosphatidylethanolamine dioctadecanoyl  (cytosol)
   Genes: peg.475

81. 5-methyl-3-oxo-hexanoyl-ACP:NADP+ oxidoreductase (rxn05385), EC 1.1.1.0
   NADPH + H+ + 5-methyl-3-oxo-hexanoyl-ACP ⇌ NADP + 5-methyl-3-hydroxy-hexanoyl-ACP  (cytosol)
   Genes: peg.1315

82. 5-methyl-3-hydroxy-hexanoyl-ACP hydro-lyase (rxn05386), EC 4.2.1.0
   5-methyl-3-hydroxy-hexanoyl-ACP ⇌ H2O + 5-methyl-trans-hex-2-enoyl-ACP  (cytosol)
   Genes: peg.1450

83. 5-methyl-trans-hex-2-enoyl-ACP:NAD+ oxidoreductase (A-specific) (rxn05439), EC 1.3.1.0
   NADH + H+ + 5-methyl-trans-hex-2-enoyl-ACP → NAD + 5-methyl-hexanoyl-ACP  (cytosol)
   Genes: peg.1210

84. 5-methyl-hexanoyl-ACP:malonyl-[acyl-carrier-protein] C-acyltransferase (decarboxylating) (rxn05388), EC 2.3.1.0
   H+ + Malonyl-acyl-carrierprotein- + 5-methyl-hexanoyl-ACP → CO2 + ACP + 7-methyl-3-oxo-octanoyl-ACP  (cytosol)
   Genes: peg.1313 and peg.1317

85. 7-methyl-3-oxo-octanoyl-ACP:NADP+ oxidoreductase (rxn05389), EC 1.1.1.0
   NADPH + H+ + 7-methyl-3-oxo-octanoyl-ACP ⇌ NADP + 7-methyl-3-hydroxy-octanoyl-ACP  (cytosol)
   Genes: peg.1315

86. 7-methyl-3-hydroxy-octanoyl-ACP hydro-lyase (rxn05390), EC 4.2.1.0
   7-methyl-3-hydroxy-octanoyl-ACP ⇌ H2O + 7-methyl-trans-oct-2-enoyl-ACP  (cytosol)
   Genes: peg.1450

87. 7-methyl-trans-oct-2-enoyl-ACP:NAD+ oxidoreductase (A-specific) (rxn05440), EC 1.3.1.0
   NADH + H+ + 7-methyl-trans-oct-2-enoyl-ACP → NAD + 7-methyl-octanoyl-ACP  (cytosol)
   Genes: peg.1210

88. 7-methyl-octanoyl-ACP:malonyl-[acyl-carrier-protein] C-acyltransferase (decarboxylating) (rxn05392), EC 2.3.1.0
   H+ + Malonyl-acyl-carrierprotein- + 7-methyl-octanoyl-ACP → CO2 + ACP + 9-methyl-3-oxo-decanoyl-ACP  (cytosol)
   Genes: peg.1313 and peg.1317

89. 9-methyl-3-oxo-decanoyl-ACP:NADP+ oxidoreductase (rxn05393), EC 1.1.1.0
   NADPH + H+ + 9-methyl-3-oxo-decanoyl-ACP ⇌ NADP + 9-methyl-3-hydroxy-decanoyl-ACP  (cytosol)
   Genes: peg.1315

90. 9-methyl-3-hydroxy-decanoyl-ACP hydro-lyase (rxn05394), EC 4.2.1.0
   9-methyl-3-hydroxy-decanoyl-ACP ⇌ H2O + 9-methyl-trans-dec-2-enoyl-ACP  (cytosol)
   Genes: peg.1450

91. 9-methyl-trans-dec-2-enoyl-ACP:NAD+ oxidoreductase (A-specific) (rxn05441), EC 1.3.1.0
   NADH + H+ + 9-methyl-trans-dec-2-enoyl-ACP → NAD + 9-methyl-decanoyl-ACP  (cytosol)
   Genes: peg.1210

92. 9-methyl-decanoyl-ACP:malonyl-[acyl-carrier-protein] C-acyltransferase (decarboxylating) (rxn05396), EC 2.3.1.0
   H+ + Malonyl-acyl-carrierprotein- + 9-methyl-decanoyl-ACP → CO2 + ACP + 11-methyl-3-oxo-dodecanoyl-ACP  (cytosol)
   Genes: peg.1313 and peg.1317

93. 11-methyl-3-oxo-dodecanoyl-ACP:NADP+ oxidoreductase (rxn05397), EC 1.1.1.0
   NADPH + H+ + 11-methyl-3-oxo-dodecanoyl-ACP ⇌ NADP + 11-methyl-3-hydroxy-dodecanoyl-ACP  (cytosol)
   Genes: peg.1315

94. 11-methyl-3-hydroxy-dodecanoyl-ACP hydro-lyase (rxn05398), EC 4.2.1.0
   11-methyl-3-hydroxy-dodecanoyl-ACP ⇌ H2O + 11-methyl-trans-dodec-2-enoyl-ACP  (cytosol)
   Genes: peg.1450

95. 11-methyl-trans-dodec-2-enoyl-ACP:NAD+ oxidoreductase (A-specific) (rxn05442), EC 1.3.1.0
   NADH + H+ + 11-methyl-trans-dodec-2-enoyl-ACP → NAD + 11-methyl-dodecanoyl-ACP  (cytosol)
   Genes: peg.1210

96. 11-methyl-dodecanoyl-ACP:malonyl-[acyl-carrier-protein] C-acyltransferase (decarboxylating) (rxn05400), EC 2.3.1.0
   H+ + Malonyl-acyl-carrierprotein- + 11-methyl-dodecanoyl-ACP → CO2 + ACP + 13-methyl-3-oxo-tetra-decanoyl-ACP  (cytosol)
   Genes: peg.1313 and peg.1317

97. 13-methyl-3-oxo-tetra-decanoyl-ACP:NADP+ oxidoreductase (rxn05401), EC 1.1.1.0
   NADPH + H+ + 13-methyl-3-oxo-tetra-decanoyl-ACP ⇌ NADP + 13-methyl-3-hydroxy-tetra-decanoyl-ACP  (cytosol)
   Genes: peg.1315

98. 13-methyl-3-hydroxy-tetra-decanoyl-ACP hydro-lyase (rxn05402), EC 4.2.1.0
   13-methyl-3-hydroxy-tetra-decanoyl-ACP ⇌ H2O + 13-methyl-trans-tetra-dec-2-enoyl-ACP  (cytosol)
   Genes: peg.1450

99. 13-methyl-trans-tetra-dec-2-enoyl-ACP:NAD+ oxidoreductase (A-specific) (rxn05443), EC 1.3.1.0
   NADH + H+ + 13-methyl-trans-tetra-dec-2-enoyl-ACP → NAD + 13-methyl-tetra-decanoyl-ACP  (cytosol)
   Genes: peg.1210

100. 13-methyl-tetra-decanoyl-ACP:malonyl-[acyl-carrier-protein] C-acyltransferase (decarboxylating) (rxn05404), EC 2.3.1.0
   H+ + Malonyl-acyl-carrierprotein- + 13-methyl-tetra-decanoyl-ACP → CO2 + ACP + 15-methyl-3-oxo-hexa-decanoyl-ACP  (cytosol)
   Genes: peg.1313 and peg.1317

101. 15-methyl-3-oxo-hexa-decanoyl-ACP:NADP+ oxidoreductase (rxn05405), EC 1.1.1.0
   NADPH + H+ + 15-methyl-3-oxo-hexa-decanoyl-ACP ⇌ NADP + 15-methyl-3-hydroxy-hexa-decanoyl-ACP  (cytosol)
   Genes: peg.1315

102. 15-methyl-3-hydroxy-hexa-decanoyl-ACP hydro-lyase (rxn05406), EC 4.2.1.0
   15-methyl-3-hydroxy-hexa-decanoyl-ACP ⇌ H2O + 15-methyl-trans-hexa-dec-2-enoyl-ACP  (cytosol)
   Genes: peg.1450

103. 15-methyl-trans-hexa-dec-2-enoyl-ACP:NAD+ oxidoreductase (A-specific) (rxn05444), EC 1.3.1.0
   NADH + H+ + 15-methyl-trans-hexa-dec-2-enoyl-ACP → NAD + 15-methyl-hexa-decanoyl-ACP  (cytosol)
   Genes: peg.1210

104. 4-methyl-3-oxo-hexanoyl-ACP:NADP+ oxidoreductase (rxn05360), EC 1.1.1.0
   NADPH + H+ + 4-methyl-3-oxo-hexanoyl-ACP ⇌ NADP + 4-methyl-3-hydroxy-hexanoyl-ACP  (cytosol)
   Genes: peg.1315

105. 4-methyl-3-hydroxy-hexanoyl-ACP hydro-lyase (rxn05361), EC 4.2.1.0
   4-methyl-3-hydroxy-hexanoyl-ACP ⇌ H2O + 4-methyl-trans-hex-2-enoyl-ACP  (cytosol)
   Genes: peg.1450

106. 4-methyl-trans-hex-2-enoyl-ACP:NAD+ oxidoreductase (A-specific) (rxn05433), EC 1.3.1.0
   NADH + H+ + 4-methyl-trans-hex-2-enoyl-ACP → NAD + 4-methyl-hexanoyl-ACP  (cytosol)
   Genes: peg.1210

107. 4-methyl-hexanoyl-ACP:malonyl-[acyl-carrier-protein] C-acyltransferase (decarboxylating) (rxn05363), EC 2.3.1.0
   H+ + Malonyl-acyl-carrierprotein- + 4-methyl-hexanoyl-ACP → CO2 + ACP + 6-methyl-3-oxo-octanoyl-ACP  (cytosol)
   Genes: peg.1313 and peg.1317

108. 6-methyl-3-oxo-octanoyl-ACP:NADP+ oxidoreductase (rxn05364), EC 1.1.1.0
   NADPH + H+ + 6-methyl-3-oxo-octanoyl-ACP ⇌ NADP + 6-methyl-3-hydroxy-octanoyl-ACP  (cytosol)
   Genes: peg.1315

109. 6-methyl-3-hydroxy-octanoyl-ACP hydro-lyase (rxn05365), EC 4.2.1.0
   6-methyl-3-hydroxy-octanoyl-ACP ⇌ H2O + 6-methyl-trans-oct-2-enoyl-ACP  (cytosol)
   Genes: peg.1450

110. 6-methyl-trans-oct-2-enoyl-ACP:NAD+ oxidoreductase (A-specific) (rxn05434), EC 1.3.1.0
   NADH + H+ + 6-methyl-trans-oct-2-enoyl-ACP → NAD + 6-methyl-octanoyl-ACP  (cytosol)
   Genes: peg.1210

111. 6-methyl-octanoyl-ACP:malonyl-[acyl-carrier-protein] C-acyltransferase (decarboxylating) (rxn05367), EC 2.3.1.0
   H+ + Malonyl-acyl-carrierprotein- + 6-methyl-octanoyl-ACP → CO2 + ACP + 8-methyl-3-oxo-decanoyl-ACP  (cytosol)
   Genes: peg.1313 and peg.1317

112. 8-methyl-3-oxo-decanoyl-ACP:NADP+ oxidoreductase (rxn05368), EC 1.1.1.0
   NADPH + H+ + 8-methyl-3-oxo-decanoyl-ACP ⇌ NADP + 8-methyl-3-hydroxy-decanoyl-ACP  (cytosol)
   Genes: peg.1315

113. 8-methyl-3-hydroxy-decanoyl-ACP hydro-lyase (rxn05369), EC 4.2.1.0
   8-methyl-3-hydroxy-decanoyl-ACP ⇌ H2O + 8-methyl-trans-dec-2-enoyl-ACP  (cytosol)
   Genes: peg.1450

114. 8-methyl-trans-dec-2-enoyl-ACP:NAD+ oxidoreductase (A-specific) (rxn05435), EC 1.3.1.0
   NADH + H+ + 8-methyl-trans-dec-2-enoyl-ACP → NAD + 8-methyl-decanoyl-ACP  (cytosol)
   Genes: peg.1210

115. 8-methyl-decanoyl-ACP:malonyl-[acyl-carrier-protein] C-acyltransferase (decarboxylating) (rxn05371), EC 2.3.1.0
   H+ + Malonyl-acyl-carrierprotein- + 8-methyl-decanoyl-ACP → CO2 + ACP + 10-methyl-3-oxo-dodecanoyl-ACP  (cytosol)
   Genes: peg.1313 and peg.1317

116. 10-methyl-3-oxo-dodecanoyl-ACP:NADP+ oxidoreductase (rxn05372), EC 1.1.1.0
   NADPH + H+ + 10-methyl-3-oxo-dodecanoyl-ACP ⇌ NADP + 10-methyl-3-hydroxy-dodecanoyl-ACP  (cytosol)
   Genes: peg.1315

117. 10-methyl-3-hydroxy-dodecanoyl-ACP hydro-lyase (rxn05373), EC 4.2.1.0
   10-methyl-3-hydroxy-dodecanoyl-ACP ⇌ H2O + 10-methyl-trans-dodec-2-enoyl-ACP  (cytosol)
   Genes: peg.1450

118. 10-methyl-trans-dodec-2-enoyl-ACP:NAD+ oxidoreductase (A-specific) (rxn05436), EC 1.3.1.0
   NADH + H+ + 10-methyl-trans-dodec-2-enoyl-ACP → NAD + 10-methyl-dodecanoyl-ACP  (cytosol)
   Genes: peg.1210

119. 10-methyl-dodecanoyl-ACP:malonyl-[acyl-carrier-protein] C-acyltransferase (decarboxylating) (rxn05375), EC 2.3.1.0
   H+ + Malonyl-acyl-carrierprotein- + 10-methyl-dodecanoyl-ACP → CO2 + ACP + 12-methyl-3-oxo-tetra-decanoyl-ACP  (cytosol)
   Genes: peg.1313 and peg.1317

120. 12-methyl-3-oxo-tetra-decanoyl-ACP:NADP+ oxidoreductase (rxn05376), EC 1.1.1.0
   NADPH + H+ + 12-methyl-3-oxo-tetra-decanoyl-ACP ⇌ NADP + 12-methyl-3-hydroxy-tetra-decanoyl-ACP  (cytosol)
   Genes: peg.1315

121. 12-methyl-3-hydroxy-tetra-decanoyl-ACP hydro-lyase (rxn05377), EC 4.2.1.0
   12-methyl-3-hydroxy-tetra-decanoyl-ACP ⇌ H2O + 12-methyl-trans-tetra-dec-2-enoyl-ACP  (cytosol)
   Genes: peg.1450

122. 12-methyl-trans-tetra-dec-2-enoyl-ACP:NAD+ oxidoreductase (A-specific) (rxn05437), EC 1.3.1.0
   NADH + H+ + 12-methyl-trans-tetra-dec-2-enoyl-ACP → NAD + 12-methyl-tetra-decanoyl-ACP  (cytosol)
   Genes: peg.1210

123. 12-methyl-tetra-decanoyl-ACP:malonyl-[acyl-carrier-protein] C-acyltransferase (decarboxylating) (rxn05379), EC 2.3.1.0
   H+ + Malonyl-acyl-carrierprotein- + 12-methyl-tetra-decanoyl-ACP → CO2 + ACP + 14-methyl-3-oxo-hexa-decanoyl-ACP  (cytosol)
   Genes: peg.1313 and peg.1317

124. 14-methyl-3-oxo-hexa-decanoyl-ACP:NADP+ oxidoreductase (rxn05380), EC 1.1.1.0
   NADPH + H+ + 14-methyl-3-oxo-hexa-decanoyl-ACP ⇌ NADP + 14-methyl-3-hydroxy-hexa-decanoyl-ACP  (cytosol)
   Genes: peg.1315

125. 14-methyl-3-hydroxy-hexa-decanoyl-ACP hydro-lyase (rxn05381), EC 4.2.1.0
   14-methyl-3-hydroxy-hexa-decanoyl-ACP ⇌ H2O + 14-methyl-trans-hexa-dec-2-enoyl-ACP  (cytosol)
   Genes: peg.1450

126. 14-methyl-trans-hexa-dec-2-enoyl-ACP:NAD+ oxidoreductase (A-specific) (rxn05438), EC 1.3.1.0
   NADH + H+ + 14-methyl-trans-hexa-dec-2-enoyl-ACP → NAD + 14-methyl-hexa-decanoyl-ACP  (cytosol)
   Genes: peg.1210

127. 4-methyl-3-oxo-pentanoyl-ACP:NADP+ oxidoreductase (rxn05410), EC 1.1.1.0
   NADPH + H+ + 4-methyl-3-oxo-pentanoyl-ACP ⇌ NADP + 4-methyl-3-hydroxy-pentanoyl-ACP  (cytosol)
   Genes: peg.1315

128. 4-methyl-3-hydroxy-pentanoyl-ACP hydro-lyase (rxn05411), EC 4.2.1.0
   4-methyl-3-hydroxy-pentanoyl-ACP ⇌ H2O + 4-methyl-trans-pent-2-enoyl-ACP  (cytosol)
   Genes: peg.1450

129. 4-methyl-trans-pent-2-enoyl-ACP:NAD+ oxidoreductase (A-specific) (rxn05445), EC 1.3.1.0
   NADH + H+ + 4-methyl-trans-pent-2-enoyl-ACP → NAD + 4-methyl-pentanoyl-ACP  (cytosol)
   Genes: peg.1210

130. 4-methyl-pentanoyl-ACP:malonyl-[acyl-carrier-protein] C-acyltransferase (decarboxylating) (rxn05413), EC 2.3.1.0
   H+ + Malonyl-acyl-carrierprotein- + 4-methyl-pentanoyl-ACP → CO2 + ACP + 6-methyl-3-oxo-heptanoyl-ACP  (cytosol)
   Genes: peg.1313 and peg.1317

131. 6-methyl-3-oxo-heptanoyl-ACP:NADP+ oxidoreductase (rxn05414), EC 1.1.1.0
   NADPH + H+ + 6-methyl-3-oxo-heptanoyl-ACP ⇌ NADP + 6-methyl-3-hydroxy-heptanoyl-ACP  (cytosol)
   Genes: peg.1315

132. 6-methyl-3-hydroxy-heptanoyl-ACP hydro-lyase (rxn05415), EC 4.2.1.0
   6-methyl-3-hydroxy-heptanoyl-ACP ⇌ H2O + 6-methyl-trans-hept-2-enoyl-ACP  (cytosol)
   Genes: peg.1450

133. 6-methyl-trans-hept-2-enoyl-ACP:NAD+ oxidoreductase (A-specific) (rxn05446), EC 1.3.1.0
   NADH + H+ + 6-methyl-trans-hept-2-enoyl-ACP → NAD + 6-methyl-heptanoyl-ACP  (cytosol)
   Genes: peg.1210

134. 6-methyl-heptanoyl-ACP:malonyl-[acyl-carrier-protein] C-acyltransferase (decarboxylating) (rxn05417), EC 2.3.1.0
   H+ + Malonyl-acyl-carrierprotein- + 6-methyl-heptanoyl-ACP → CO2 + ACP + 8-methyl-3-oxo-nonanoyl-ACP  (cytosol)
   Genes: peg.1313 and peg.1317

135. 8-methyl-3-oxo-nonanoyl-ACP:NADP+ oxidoreductase (rxn05418), EC 1.1.1.0
   NADPH + H+ + 8-methyl-3-oxo-nonanoyl-ACP ⇌ NADP + 8-methyl-3-hydroxy-nonanoyl-ACP  (cytosol)
   Genes: peg.1315

136. 8-methyl-3-hydroxy-nonanoyl-ACP hydro-lyase (rxn05419), EC 4.2.1.0
   8-methyl-3-hydroxy-nonanoyl-ACP ⇌ H2O + 8-methyl-trans-non-2-enoyl-ACP  (cytosol)
   Genes: peg.1450

137. 8-methyl-trans-non-2-enoyl-ACP:NAD+ oxidoreductase (A-specific) (rxn05447), EC 1.3.1.0
   NADH + H+ + 8-methyl-trans-non-2-enoyl-ACP → NAD + 8-methyl-nonanoyl-ACP  (cytosol)
   Genes: peg.1210

138. 8-methyl-nonanoyl-ACP:malonyl-[acyl-carrier-protein] C-acyltransferase (decarboxylating) (rxn05421), EC 2.3.1.0
   H+ + Malonyl-acyl-carrierprotein- + 8-methyl-nonanoyl-ACP → CO2 + ACP + 10-methyl-3-oxo-undecanoyl-ACP  (cytosol)
   Genes: peg.1313 and peg.1317

139. 10-methyl-3-oxo-undecanoyl-ACP:NADP+ oxidoreductase (rxn05422), EC 1.1.1.0
   NADPH + H+ + 10-methyl-3-oxo-undecanoyl-ACP ⇌ NADP + 10-methyl-3-hydroxy-undecanoyl-ACP  (cytosol)
   Genes: peg.1315

140. 10-methyl-3-hydroxy-undecanoyl-ACP hydro-lyase (rxn05423), EC 4.2.1.0
   10-methyl-3-hydroxy-undecanoyl-ACP ⇌ H2O + 10-methyl-trans-undec-2-enoyl-ACP  (cytosol)
   Genes: peg.1450

141. 10-methyl-trans-undec-2-enoyl-ACP:NAD+ oxidoreductase (A-specific) (rxn05448), EC 1.3.1.0
   NADH + H+ + 10-methyl-trans-undec-2-enoyl-ACP → NAD + 10-methyl-undecanoyl-ACP  (cytosol)
   Genes: peg.1210

142. 10-methyl-undecanoyl-ACP:malonyl-[acyl-carrier-protein] C-acyltransferase (decarboxylating) (rxn05425), EC 2.3.1.0
   H+ + Malonyl-acyl-carrierprotein- + 10-methyl-undecanoyl-ACP → CO2 + ACP + 12-methyl-3-oxo-tridecanoyl-ACP  (cytosol)
   Genes: peg.1313 and peg.1317

143. 12-methyl-3-oxo-tridecanoyl-ACP:NADP+ oxidoreductase (rxn05426), EC 1.1.1.0
   NADPH + H+ + 12-methyl-3-oxo-tridecanoyl-ACP ⇌ NADP + 12-methyl-3-hydroxy-tridecanoyl-ACP  (cytosol)
   Genes: peg.1315